L-histidine degradation III in Hyphomicrobium nitrativorans
Subsystem of Hyphomicrobium-nitrativorans (paromita98/RECONSTRUCTION-OF-GENOME-SCALE-METABOLIC-MODEL), a genome-scale metabolic model of Hyphomicrobium nitrativorans. It holds 4 reactions and 2 genes.

1. 5-Formiminotetrahydrofolate ammonia-lyase (cyclizing) (rxn01654_c0), EC 4.3.1.4
   2 H+ + 5-Formiminotetrahydrofolate → NH3 + 5-10-Methenyltetrahydrofolate  (cytosol)
   Genes: NC_022997_1_1299013_1299939
   KEGG R02302; MetaNetX MNXR99667

2. 5,10-Methenyltetrahydrofolate 5-hydrolase(decyclizing) (rxn01211_c0), EC 3.5.4.9
   H2O + 5-10-Methenyltetrahydrofolate ⇌ H+ + 10-Formyltetrahydrofolate  (cytosol)
   Genes: NC_022997_1_791248_792144
   KEGG R01655; MetaNetX MNXR101748

3. 5-Formiminotetrahydrofolate:L-glutamate N-formiminotransferase (rxn01641_c0), EC 2.1.2.5, 2.1.2.6
   L-Glutamate + 5-Formiminotetrahydrofolate ⇌ Tetrahydrofolate + N-Formimino-L-glutamate  (cytosol)
   Genes: NC_022997_1_1299013_1299939
   KEGG R02287; MetaNetX MNXR100281

4. 5-Formyltetrahydrofolate:L-glutamate N-formiminotransferase (rxn02283_c0), EC 2.1.2.5, 2.1.2.6
   H+ + Tetrahydrofolate + N-Formyl-L-glutamate → L-Glutamate + 5-Formyltetrahydrofolate  (cytosol)
   Genes: NC_022997_1_1299013_1299939
   KEGG R03189; MetaNetX MNXR100282

Genes: NC_022997_1_791248_792144, NC_022997_1_1299013_1299939